Caprolactam degradation in Marivirga tractuosa (strain ATCC 23168 / DSM 4126 / NBRC 15989 / NCIMB 1408 / VKM B-1430 / H-43)
Subsystem of Path2Models BMID000000140494, a genome-scale metabolic model of Marivirga tractuosa (strain ATCC 23168 / DSM 4126 / NBRC 15989 / NCIMB 1408 / VKM B-1430 / H-43). It holds 5 reactions and 6 genes.
The model assigns no subsystems; reactions are grouped by the KEGG pathway of their KEGG reaction, so a group may be only a fragment of its pathway. Arrows are two-way because the pipeline did not curate directions.

- H2O + 2,3-didehydroadipoyl-CoA <-> 3-hydroxyadipyl-CoA in the intracellular. (3S)-3-hydroxyacyl-CoA hydro-lyase (EC 4.2.1.17), encoded by Ftrac_3721.
- H(+) + NADH(2-) + 3-oxoadipyl-CoA(5-) <-> 3-hydroxyadipyl-CoA + NAD(+) in the intracellular. (S)-3-hydroxyacyl-CoA:NAD+ oxidoreductase (EC 1.1.1.157, 1.1.1.35), encoded by Ftrac_0559 or Ftrac_2391 or MetaCyc_GI2X_2266_MONOMER.
- H(+) + NADH(2-) + 6-oxohexanoate <-> 6-hydroxyhexanoate + NAD(+) in the intracellular. 6-Hydroxyhexanoate:NAD oxidoreductase (EC 1.1.1.258), encoded by Ftrac_3685.
- H(+) + NADPH + 6-oxohexanoate <-> 6-hydroxyhexanoate + NADP(+) in the intracellular. 6-Hydroxyhexanoate:NADP+ oxidoreductase (EC 1.1.1.2), encoded by Ftrac_3685.
- H2O + hexano-6-lactone <-> H(+) + 6-hydroxyhexanoate in the intracellular. epsilon-Caprolactone lactonohydrolase (EC 3.1.1.-, 3.1.1.17), encoded by Ftrac_2514.

Genes: Ftrac_3721, Ftrac_0559, Ftrac_2391, MetaCyc_GI2X_2266_MONOMER, Ftrac_3685, Ftrac_2514